Membrane Metabolism in an organism or community that the file does not name
Subsystem of C3M06 (sirno/niche_expansion_data), a genome-scale metabolic model of an organism or community that the file does not name. It holds 10 reactions and 2 genes.
The model file names no subsystems; reactions are grouped by the subsystem or pathway that their identifiers have in BiGG, VMH, KEGG or MetaCyc, so a group may be only a fragment of its pathway.

1. FASm220
   3 H+ + (S)-Methylmalonyl-CoA + 2 NADPH + Arachidic acid → CO2 + CoA + H2O + 2 NADP+ + Methyl behenic acid  (cytosol)
   Genes: SEED_fig_6666666_289278_peg_3005

2. FASm240
   3 H+ + (S)-Methylmalonyl-CoA + 2 NADPH + Methyl behenic acid → CO2 + CoA + H2O + 2 NADP+ + Dimethyl lignoceric acid  (cytosol)
   Genes: SEED_fig_6666666_289278_peg_3005

3. FASm260
   3 H+ + (S)-Methylmalonyl-CoA + 2 NADPH + Dimethyl lignoceric acid → CO2 + CoA + H2O + 2 NADP+ + Tri-methyl hexacosanoate  (cytosol)
   Genes: SEED_fig_6666666_289278_peg_3005

4. FASm280
   3 H+ + (S)-Methylmalonyl-CoA + 2 NADPH + Tri-methyl hexacosanoate → CO2 + CoA + H2O + 2 NADP+ + Tetra-methyl octacosanoate  (cytosol)
   Genes: SEED_fig_6666666_289278_peg_3005

5. PDIMAS
   2 H+ + 2 Tetra-methyl octacosanoate + Phthiocerol A → 2 H2O + Phthiocerol dimycocerosate A (Mtb)  (cytosol)

6. GGLUCT2
   5 L Glutamyl L alanine → L-Alanine + 5-Oxoproline  (cytosol)

7. PREPTHS
   14 H+ + 2 Malonyl-CoA + 2 (S)-Methylmalonyl-CoA + 10 NADPH + Eicosanoyl-ACP (n-C20:0) → 2 CO2 + 4 CoA + 5 H2O + 10 NADP+ + Phthiocerol precursor bound ACP  (cytosol)
   Genes: SEED_fig_6666666_289278_peg_1454 and SEED_fig_6666666_289278_peg_3005

8. PREPHACPH
   H2O + Phthiocerol precursor bound ACP → Acyl carrier protein + H+ + Phthiocerol precursor  (cytosol)

9. PHTHDLS
   H+ + Phthiocerol precursor → CO2 + Phthiodolone  (cytosol)

10. PHTHS
   S-Adenosyl-L-methionine + NADPH + Phthiodolone → S-Adenosyl-L-homocysteine + NADP+ + Phthiocerol A  (cytosol)